Amino sugar and nucleotide sugar metabolism in Helicobacter pylori 26695
Subsystem of Helicobacter_pylori_26695_SEED_model (yw595/SEED), a genome-scale metabolic model of Helicobacter pylori 26695. It holds 5 reactions and 4 genes.
The model file names no subsystems; reactions are grouped by the subsystem or pathway that their identifiers have in BiGG, VMH, KEGG or MetaCyc, so a group may be only a fragment of its pathway.

reaction | equation | compartment | EC | gene rule | PMID
rxn03638_2: Acetyl-CoA:D-glucosamine-1-phosphate N-acetyltransferase | Acetyl-CoA + D-Glucosamine1-phosphate => CoA + H+ + N-Acetyl-D-glucosamine1-phosphate | cytosol | 2.3.1.4 | peg.675 | -
rxn00293_2: UTP:N-acetyl-alpha-D-glucosamine-1-phosphate uridylyltransferase | UTP + N-Acetyl-D-glucosamine1-phosphate <=> PPi + UDP-N-acetylglucosamine | cytosol | 2.7.7.23 | peg.675 | -
rxn00461_2: Phosphoenolpyruvate:UDP-N-acetyl-D-glucosamine | UDP-N-acetylglucosamine + Phosphoenolpyruvate <=> Phosphate + H+ + UDP-N-acetylglucosamine enolpyruvate | cytosol | 2.5.1.7 | peg.640 | -
rxn02285_2: UDP-N-acetylmuramate:NADP+ oxidoreductase | NADPH + H+ + UDP-N-acetylglucosamine enolpyruvate => NADP + UDP-MurNAc | cytosol | 1.1.1.158, 1.3.1.98 | peg.1405 | -
rxn01485_2: D-Glucosamine 1-phosphate 1,6-phosphomutase | D-Glucosamine1-phosphate <=> D-Glucosamine phosphate | cytosol | 5.4.2.2 | peg.73 | -